One subsystem of 486698.10 (emmamglass/ProbioticsAndWomensHealth), a genome-scale metabolic model of Mycobacterium riyadhense: 8 reactions and 43 genes.
The model file names no subsystems; reactions are grouped by the subsystem or pathway that their identifiers have in BiGG, VMH, KEGG or MetaCyc, so a group may be only a fragment of its pathway.
Identifiers like mkn:MKAN_21595 are KEGG genes, often of other species, which seem to stand in for this genome's matching genes.

1. rxn07876, EC 1.2.1.-
   (R)-(+)-Citronellal + H2O + NAD ⇌ Citronellate + NADH + 2 H+  (cytosol)
   Genes: mkn:MKAN_21595

2. rxn07885, EC 1.2.1.-
   (S)-(-)-Citronellal + H2O + NAD ⇌ NADH + 2 H+ + Citronellate  (cytosol)
   Genes: mkn:MKAN_21595

3. citronellyl-CoA ligase, EC 6.2.1.-
   ATP + CoA + Citronellate → Citronellyl-CoA + PPi + AMP + H+  (cytosol)
   Genes: saln:SALB1_1781 or pfe:PSF113_4267

4. 3-hydroxy-5-methylhex-4-enoyl-CoA hydro-lyase, EC 4.2.1.-, 4.2.1.17
   (2E)-5-Methylhexa-2,4-dienoyl-CoA + H2O ⇌ 3-Hydroxy-5-methylhex-4-enoyl-CoA  (cytosol)
   Genes: mkn:MKAN_08900 or mul:MUL_0236 or stri:C7M71_000520 or mcht:MCHIJ_42380 or mfj:MFLOJ_05350 or mchi:AN480_04935 or mnv:MNVI_45510 or mpa:MAP_1486c or mav:MAV_3307 or mkn:MKAN_09625 or mkn:MKAN_13465 or myo:OEM_14500 or sdf:ACG33_12435 or mce:MCAN_35611 or mmae:MMARE11_47820 or mchi:AN480_14590 or mhad:B586_19745 or mhad:B586_08640 or mkn:MKAN_08170 or myo:OEM_37940 or mcv:BN43_40521 or mkn:MKAN_07455 or halc:EY643_06990 or mfj:MFLOJ_41210 or mkn:MKAN_10305 or mcz:BN45_51058 or mce:MCAN_19521 or mkn:MKAN_19490 or mkn:MKAN_16625 or mcx:BN42_90296 or mkn:MKAN_08175 or mfj:MFLOJ_30940 or mcx:BN42_20374 or mkn:MKAN_19500

5. 3-hydroxy-5-methylhex-4-enoyl-CoA:NAD+ oxidoreductase, EC 1.1.1.35
   NAD + 3-Hydroxy-5-methylhex-4-enoyl-CoA ⇌ 5-Methyl-3-oxo-4-hexenoyl-CoA + NADH + H+  (cytosol)
   Genes: mkn:MKAN_09625

6. 3-methylcrotonyl-CoA:acetyl-CoA C-acyltransferase, EC 2.3.1.-, 2.3.1.16
   5-Methyl-3-oxo-4-hexenoyl-CoA + CoA ⇌ Acetyl-CoA + Dimethylacryloyl-CoA  (cytosol)
   Genes: mchi:AN480_04775 or mkn:MKAN_09965 or mchi:AN480_21285 or mce:MCAN_28181 or mpa:MAP_2646c

7. 7-methyl-3-oxo-6-octenoyl-CoA:acetyl-CoA C-acyltransferase, EC 2.3.1.-, 2.3.1.16
   7-Methyl-3-oxo-6-octenoyl-CoA + CoA ⇌ 5-Methylhex-4-enoyl-CoA + Acetyl-CoA  (cytosol)
   Genes: mchi:AN480_04775 or mkn:MKAN_09965 or mchi:AN480_21285 or mce:MCAN_28181 or mpa:MAP_2646c

8. 3-Hydroxy-3-(4-Methylpent-3-En-1-Yl)Glutaryl-Coa Acetate-Lyase (7-Methyl-3-Oxooct-6-Enoyl-Coa-Forming), EC 4.1.3.26, 4.1.3.4
   3-Hydroxy-3-(4-methylpent-3-en-1-yl)glutaryl-CoA ⇌ 7-Methyl-3-oxo-6-octenoyl-CoA + Acetate  (cytosol)
   Genes: mavi:RC58_02905

Genes: mkn:MKAN_21595, mkn:MKAN_08900, mul:MUL_0236, stri:C7M71_000520, mcht:MCHIJ_42380, mfj:MFLOJ_05350, mchi:AN480_04935, mnv:MNVI_45510, mpa:MAP_1486c, mav:MAV_3307, mkn:MKAN_09625, mkn:MKAN_13465, myo:OEM_14500, sdf:ACG33_12435, mce:MCAN_35611, mmae:MMARE11_47820, mchi:AN480_14590, mhad:B586_19745, mhad:B586_08640, mkn:MKAN_08170, myo:OEM_37940, mcv:BN43_40521, mkn:MKAN_07455, halc:EY643_06990, mfj:MFLOJ_41210, mkn:MKAN_10305, mcz:BN45_51058, mce:MCAN_19521, mkn:MKAN_19490, mkn:MKAN_16625, mcx:BN42_90296, mkn:MKAN_08175, mfj:MFLOJ_30940, mcx:BN42_20374, mkn:MKAN_19500, saln:SALB1_1781, pfe:PSF113_4267, mchi:AN480_04775, mkn:MKAN_09965, mchi:AN480_21285, mce:MCAN_28181, mpa:MAP_2646c, mavi:RC58_02905

Subsystem: Geraniol degradation